iSyn706 (extrevaro/CYANICA): Amino sugar and nucleotide sugar metabolism
Organism: an organism or community that the file does not name
7 reactions.

- CTP + N-Acetylneuraminate ⇌ Diphosphate + CMP-N-acetylneuraminate in the cytoplasm. CTP:N-acetylneuraminate cytidylyltransferase, no gene assigned.
- H2O + N-Acetyl-D-glucosamine 6-phosphate → Acetate + D-Glucosamine 6-phosphate in the cytoplasm. N-Acetyl-D-glucosamine-6-phosphate amidohydrolase, no gene assigned.
- ATP + beta-D-Fructose → ADP + beta-D-Fructose 6-phosphate in the cytoplasm. ATP:D-fructose 6-phosphotransferase, no gene assigned.
- CTP + N-Glycoloyl-neuraminate ⇌ Diphosphate + CMP-N-glycoloylneuraminate in the cytoplasm. CTP:N-glycoloylneuraminate cytidylyltransferase, no gene assigned.
- Acetyl-CoA + D-Glucosamine 1-phosphate → CoA + N-Acetyl-alpha-D-glucosamine 1-phosphate in the cytoplasm. Acetyl-CoA:D-glucosamine-1-phosphate N-acetyltransferase, no gene assigned.
- UTP + N-Acetyl-alpha-D-glucosamine 1-phosphate → Diphosphate + UDP-N-acetyl-D-glucosamine in the cytoplasm. UTP:N-acetyl-alpha-D-glucosamine-1-phosphate uridylyltransferase, no gene assigned.
- UDP-N-acetyl-D-glucosamine → UDP-N-acetyl-D-galactosamine in the cytoplasm. UDP-N-acetyl-D-glucosamine 4-epimerase, no gene assigned.